One subsystem of Alcanivorax-pacificus (paromita98/RECONSTRUCTION-OF-GENOME-SCALE-METABOLIC-MODEL), a genome-scale metabolic model of Isoalcanivorax pacificus: 4 reactions and 2 genes.

reaction | equation | compartment | EC | gene rule | PMID
NADH:monodehydroascorbate oxidoreductase | 3 H+ + NADH + 2 Ascorbate radical → NAD + 2 L-Ascorbate | cytosol | 1.6.5.4 | NZ_CP004387_1_2558552_2559778 | -
L-Ascorbate:hydrogen-peroxide oxidoreductase | H2O2 + L-Ascorbate → 2 H2O + Dehydroascorbate | cytosol | 1.11.1.11 | - | -
Glutathione:dehydroascorbate oxidoreductase | Oxidized glutathione + L-Ascorbate → 2 GSH + Dehydroascorbate | cytosol | 1.8.5.1 | NZ_CP004387_1_1005246_1005866 | -
rxn02280 | 2 H+ + 2 Ascorbate radical → L-Ascorbate + Dehydroascorbate | cytosol | 1.11.1.11 | - | -

Genes: NZ_CP004387_1_2558552_2559778, NZ_CP004387_1_1005246_1005866

Subsystem: ascorbate recycling (cytosolic)